A KEGG organism pathway
Organism: Mycobacterium canettii CIPT 140060008 (Prokaryotes > Bacteria > Actinomycetota > Mycobacterium)
The steps and any description are KEGG's general ones. This genome's genes are matched to them by orthology.

Reaction sequence 1
1) Triacylglycerol => 1,2-Diacyl-sn-glycerol. Triacylglycerol + H2O <=> 1,2-Diacyl-sn-glycerol + Fatty acid (R02250, EC 3.1.1.3). Catalysed by triacylglycerol lipase: lipY (BN44_60614).
2) 1,2-Diacyl-sn-glycerol => 1-Acylglycerol. 1,2-Diacyl-sn-glycerol + H2O <=> 1-Acylglycerol + Fatty acid (R02687, EC 3.1.1.3). Catalysed by triacylglycerol lipase: lipY.
3) 1-Acylglycerol => Glycerol. 1-Acylglycerol + H2O <=> Glycerol + Fatty acid (R01351, EC 3.1.1.23). Catalysed by acylglycerol lipase: BN44_10216.

Further reactions
  sn-Glycerol 3-phosphate => 1-Acyl-sn-glycerol 3-phosphate. sn-Glycerol 3-phosphate + Acyl-CoA <=> 1-Acyl-sn-glycerol 3-phosphate + CoA (R00851, EC 2.3.1.15). Catalysed by glycerol-3-phosphate O-acyltransferase: plsB (BN44_20114), plsB (BN44_50468).
  1-Acyl-sn-glycerol 3-phosphate => Phosphatidate. Phosphatidate + CoA <=> 1-Acyl-sn-glycerol 3-phosphate + Acyl-CoA (R02241, EC 2.3.1.51). Catalysed by 1-acyl-sn-glycerol-3-phosphate acyltransferase: BN44_50117.
  1,2-Diacyl-sn-glycerol => Triacylglycerol. Triacylglycerol + CoA <=> 1,2-Diacyl-sn-glycerol + Acyl-CoA (R02251, EC 2.3.1.20). Catalysed by wax synthase / diacylglycerol O-acyltransferase: BN44_10255, BN44_10978, BN44_11602, BN44_120134, BN44_120144, BN44_40010, BN44_50229, BN44_50470, BN44_60603, BN44_60604, BN44_60635, BN44_70014, BN44_80033, BN44_80154; diacylglycerol O-acyltransferase / trehalose O-mycolyltransferase / mycolyltransferase Ag85: fbpC (BN44_10156), fbpA (BN44_120211), fbpB (BN44_40149).
  sn-Glycerol 3-phosphate => Glycerol. sn-Glycerol 3-phosphate + H2O <=> Glycerol + Orthophosphate (R00841, EC 3.1.3.21). Catalysed by glycerol-1-phosphatase: BN44_20258.
  Glycerol => sn-Glycerol 3-phosphate. ATP + Glycerol <=> ADP + sn-Glycerol 3-phosphate (R00847, EC 2.7.1.30). Catalysed by glycerol kinase: glpK (BN44_120093).
  1,2-Diacyl-sn-glycerol => Phosphatidate. ATP + 1,2-Diacyl-sn-glycerol <=> ADP + Phosphatidate (R02240, EC 2.7.1.107). Catalysed by diacylglycerol kinase (ATP): BN44_50195.
  D-Glyceraldehyde <=> D-Glycerate. D-Glyceraldehyde + NAD+ + H2O <=> D-Glycerate + NADH + H+ (R01752, EC 1.2.1.3). Catalysed by aldehyde dehydrogenase (NAD+): BN44_10176, BN44_10257, aldA (BN44_10838).
  D-Glycerate => 2-Phospho-D-glycerate. D-Glycerate + ATP <=> 2-Phospho-D-glycerate + ADP (R08572, EC 2.7.1.165). Catalysed by glycerate 2-kinase: BN44_50142.
  Glycerol <=> D-Glyceraldehyde. Glycerol + NADP+ <=> D-Glyceraldehyde + NADPH + H+ (R01041, EC 1.1.1.2). Catalysed by alcohol dehydrogenase (NADP+): adhC (BN44_60542).

This pathway is Glycerolipid metabolism - Mycobacterium canettii CIPT 140060008.
KEGG pathway mcq00561
Class: Metabolism > Lipid metabolism

Modules complete in this genome
  Acylglycerol degradation (M00098)
